One subsystem of Path2Models BMID000000140822, a genome-scale metabolic model of Pantoea ananatis LMG 5342: 13 reactions and 20 genes.
The model assigns no subsystems; reactions are grouped by the KEGG pathway of their KEGG reaction, so a group may be only a fragment of its pathway. Arrows are two-way because the pipeline did not curate directions.

- H(+) + ATP + flavin mononucleotide <-> diphosphate(3-) + FAD in the intracellular. ATP:FMN adenylyltransferase (EC 2.7.7.2), encoded by PANA5342_3645 or MetaCyc_GJWO_3705_MONOMER.
- 3 H2O + GTP <-> 2 H(+) + diphosphate(3-) + formate + 2,5-diamino-4-hydroxy-6-(5-phosphonatoribosylamino)pyrimidine(3-) in the intracellular. GTP 7,8-8,9-dihydrolase (diphosphate-forming) (EC 3.5.4.25), encoded by PANA5342_2121 or MetaCyc_GJWO_2163_MONOMER.
- H(+) + H2O + 2,5-diamino-4-hydroxy-6-(5-phosphonatoribosylamino)pyrimidine(3-) <-> NH4(+) + 5-amino-6-(5-phospho-D-ribosylamino)uracil in the intracellular. 2,5-Diamino-6-hydroxy-4-(5-phosphoribosylamino)-pyrimidine 2-aminohydrolase (EC 3.5.4.26), encoded by PANA5342_3331 or MetaCyc_GJWO_3386_MONOMER.
- H(+) + 5-amino-6-(5-phospho-D-ribosylamino)uracil + NADPH <-> 5-amino-6-(5-phospho-D-ribitylamino)uracil + NADP(+) in the intracellular. 5-amino-6-(5-phosphoribitylamino)uracil:NADP+ 1'-oxidoreductase (EC 1.1.1.193), encoded by PANA5342_3331 or MetaCyc_GJWO_3386_MONOMER.
- 5-amino-6-(D-ribitylamino)uracil + phosphate <-> 5-amino-6-(5-phospho-D-ribitylamino)uracil + H2O in the intracellular. R07280 (EC 3.1.3.-), no gene assigned.
- 2 H(+) + flavin mononucleotide + NADPH <-> FMNH2 + NADP(+) in the intracellular. FMNH2:NADP+ oxidoreductase (EC 1.5.1.-, 1.5.1.29, 1.5.1.38, 1.5.1.39), encoded by PANA5342_2900 or PANA5342_4228 or MetaCyc_GJWO_2945_MONOMER.
- 2 H(+) + NADH(2-) + flavin mononucleotide <-> FMNH2 + NAD(+) in the intracellular. FMNH2:NAD+ oxidoreductase (EC 1.5.1.-, 1.5.1.29, 1.5.1.39, 1.5.1.41, 1.5.1.42), encoded by PANA5342_4228 or PANA5342_2900 or MetaCyc_GJWO_2691_MONOMER or MetaCyc_GJWO_3054_MONOMER or MetaCyc_GJWO_3669_MONOMER.
- H(+) + 1-deoxy-L-glycero-tetrulose 4-phosphate + formate <-> D-ribulose 5-phosphate(2-) in the intracellular. D-ribulose 5-phosphate formate-lyase (L-3,4-dihydroxybutan-2-one 4-phosphate-forming) (EC 4.1.99.12), encoded by PANA5342_0681 or MetaCyc_GJWO_701_MONOMER.
- H2O + flavin mononucleotide <-> riboflavin + phosphate in the intracellular. riboflavin-5-phosphate phosphohydrolase (acid optimum) (EC 3.1.3.-, 3.1.3.2), encoded by PANA5342_3343.
- H(+) + flavin mononucleotide + ADP <-> riboflavin + ATP in the intracellular. ATP:riboflavin 5'-phosphotransferase (EC 2.7.1.26), encoded by PANA5342_3645 or MetaCyc_GJWO_3705_MONOMER.
- H(+) + riboflavin + 5-amino-6-(D-ribitylamino)uracil <-> H(+) + 2 6,7-dimethyl-8-(1-D-ribityl)lumazine in the intracellular. 6,7-Dimethyl-8-(1-D-ribityl)lumazine:6,7-dimethyl-8-(1-D-ribityl)lumazine 2,3-butanediyltransferase (EC 2.5.1.9), encoded by PANA5342_2488 or MetaCyc_GJWO_2527_MONOMER.
- H(+) + 6,7-dimethyl-8-(1-D-ribityl)lumazine + 2 H2O + phosphate <-> H(+) + 1-deoxy-L-glycero-tetrulose 4-phosphate + 5-amino-6-(D-ribitylamino)uracil in the intracellular. 5-amino-6-(D-ribitylamino)uracil butanedionetransferase (EC 2.5.1.78, 2.5.1.9), encoded by PANA5342_3330 or PANA5342_p10076 or MetaCyc_GJWO_3385_MONOMER.
- H(+) + CDP + flavin mononucleotide <-> riboflavin + CTP(3-) in the intracellular. CTP:riboflavin 5'-phosphotransferase (EC 2.7.1.161), encoded by PANA5342_3645.

Subsystem: Riboflavin metabolism